One subsystem of AGORA2 Escherichia coli 96 0932, a genome-scale metabolic model of Escherichia coli 96 0932, version 2.01: 3 reactions and 7 genes.

1. 3-Sulfoalanine Carboxy-Lyase, EC 4.1.1.15, 4.1.1.29
   L-cysteate(1-) + proton -> Carbon dioxide + Taurine  (cytosol)
   Genes: WP_001295380.1 or WP_000978640.1
   Rhea 25224; KEGG R01682; MetaNetX MNXR101032

2. L-arginine:taurine amidinotransferase
   L-arginine + Taurine <-> Ornithine + Taurocyamine  (cytosol)
   Genes: EC960932_RS18990 or EC960932_RS09135 or EC960932_RS23370 or EC960932_RS01730

3. Hypotaurine:NAD+ Oxidoreductase
   Water + Hypotaurine + Nicotinamide adenine dinucleotide <-> proton + Nicotinamide adenine dinucleotide - reduced + Taurine  (cytosol)
   Genes: WP_000160811.1
   MetaNetX MNXR105333

Subsystem: Taurine and hypotaurine metabolism